D-Glutamine and D-glutamate metabolism in Carnobacterium inhibens subsp. gilichinskyi
Subsystem of KBase model GCF_000493735.1, a genome-scale metabolic model of Carnobacterium inhibens subsp. gilichinskyi. It holds 3 reactions and 3 genes.
The model file names no subsystems; reactions are grouped by the subsystem or pathway that their identifiers have in BiGG, VMH, KEGG or MetaCyc, so a group may be only a fragment of its pathway.

- ATP + L-Alanine + UDP-MurNAc -> ADP + Phosphate + H+ + UDP-N-acetylmuramoyl-L-alanine in the cytosol. UDP-N-acetylmuramate:L-alanine ligase (ADP-forming) (EC 6.3.2.8), encoded by Q783_RS03185.
- ATP + D-Glutamate + UDP-N-acetylmuramoyl-L-alanine -> ADP + Phosphate + H+ + UDP-N-acetylmuramoyl-L-alanyl-D-glutamate in the cytosol. UDP-N-acetylmuramoyl-L-alanine:D-glutamate ligase(ADP-forming) (EC 6.3.2.9), encoded by Q783_RS03545.
- L-Glutamate <-> D-Glutamate in the cytosol. glutamate racemase (EC 5.1.1.3), encoded by Q783_RS02655.

Genes: Q783_RS03185, Q783_RS03545, Q783_RS02655